MetaCyc:pyrimidine ribonucleosides salvage I in an organism or community that the file does not name
Subsystem of Model Exported from COBRA Toolbox (emilpaulitz/PCM), a genome-scale metabolic model of an organism or community that the file does not name. It holds 5 reactions and 2 genes.

1. ATP:cytidine 5'-phosphotransferase, EC 2.7.1.213, 2.7.1.48
   Adenosine 5-triphosphate + Cytidine + 0.0537798 prot_Q9LK34 -> Adenosine 5-diphosphate + H+, proton + Cytidine 5-monophosphate  (chloroplast)
   Genes: At3g27190
   Note: Imported from aragem model, gpr from Uniprot

2. cytidine aminohydrolase, EC 3.5.4.5
   H2O, water + H+, proton + Cytidine + 0.44804 prot_standard -> Uridine + Ammonia  (chloroplast)
   Note: Evidence and GPR from Uniprot or BRENDA

3. ATP:uridine 5'-phosphotransferase, EC 2.7.1.213, 2.7.1.48
   Adenosine 5-triphosphate + Uridine + 0.0537798 prot_Q9LK34 -> Adenosine 5-diphosphate + H+, proton + Uridine 5-phosphate  (chloroplast)
   Genes: At3g27190
   Note: Imported from aragem model, gpr from Uniprot

4. ATP:uridine 5'-phosphotransferase, EC 2.7.1.213, 2.7.1.48
   Adenosine 5-triphosphate + Uridine + 0.053998 prot_Q9FKS0 -> Adenosine 5-diphosphate + H+, proton + Uridine 5-phosphate  (chloroplast)
   Genes: At5g40870
   Note: Imported from aragem model, gpr from Uniprot

5. ATP:cytidine 5'-phosphotransferase, EC 2.7.1.213, 2.7.1.48
   Adenosine 5-triphosphate + Cytidine + 0.053998 prot_Q9FKS0 -> Adenosine 5-diphosphate + H+, proton + Cytidine 5-monophosphate  (chloroplast)
   Genes: At5g40870
   Note: Imported from aragem model, gpr from Uniprot

Genes: At3g27190, At5g40870